One subsystem of AGORA2 Escherichia coli EC4421, a genome-scale metabolic model of Escherichia coli EC4421, version 2.01: 29 reactions and 32 genes.

1. 4-amino-4-deoxychorismate synthase, EC 2.6.1.85
   chorismate + L-glutamine -> 4-amino-4-deoxychorismate + L-glutamate  (cytosol)
   Genes: 1005527.3.2274_22.peg or 1005527.3.3977_21.peg

2. 4-aminobenzoate synthase, EC 4.1.3.38
   4-amino-4-deoxychorismate -> 4-Aminobenzoate + H+ + Pyruvate  (cytosol)
   Genes: 1005527.3.1391.peg

3. dihydropteroate synthase, EC 2.5.1.15
   2-Amino-4-hydroxy-6-hydroxymethyl-7,8-dihydropteridine + 4-Aminobenzoate -> Dihydropteroate + H2O  (cytosol)
   Genes: (WP_000764731.1 or ECEC4421_RS06680) or WP_000445231.1

4. dihydrofolate synthase, EC 6.3.2.12
   ATP + Dihydropteroate + L-glutamate -> ADP + 7,8-Dihydrofolate + H+ + phosphate  (cytosol)
   Genes: 1005527.3.2933_11_19.peg

5. dihydrofolate reductase, EC 1.5.1.3
   7,8-Dihydrofolate + NADP+ <-> Folate + NADPH  (cytosol)
   Genes: ECEC4421_RS14755 or (WP_000624372.1 or ECEC4421_RS24630)

6. Dihydrofolate Reductase, EC 1.5.1.3
   7,8-Dihydrofolate + H+ + NADPH <-> NADP+ + 5,6,7,8-Tetrahydrofolate  (cytosol)
   Genes: 1005527.3.27_12.peg

7. 5-Formyltetrahydrofolate:L-glutamate N-formiminotransferase
   5-formyltetrahydrofolate(2-) + L-glutamate <-> H+ + N-Formyl-L-glutamate + 5,6,7,8-Tetrahydrofolate  (cytosol)
   Genes: ECEC4421_RS06205 or WP_000004459.1

8. TetrahydrofolateL-glutamate gamma-ligase (ADP-forming), EC 6.3.2.17
   ATP + L-glutamate + 5,6,7,8-Tetrahydrofolate -> ADP + H+ + phosphate + Tetrahydrofolyl-[Glu](2)  (cytosol)
   Genes: 1005527.3.2933_11_19.peg

9. Glutamate formiminotransferase (EC 2.1.2.5) @ Glutamate formyltransferase
   5-Formiminotetrahydrofolate + L-glutamate <-> N-Formimidoyl-L-glutamate + H+ + 5,6,7,8-Tetrahydrofolate  (cytosol)
   Genes: ECEC4421_RS06205 or WP_000004459.1

10. Glycine Cleavage System, EC 2.1.2.10
   Glycine + NAD+ + 5,6,7,8-Tetrahydrofolate -> CO2 + 5,10-Methylenetetrahydrofolate + NADH + Ammonium  (cytosol)
   Genes: WP_001028610.1 or ECEC4421_RS09935

11. methylenetetrahydrofolate reductase NADPH2, EC 1.5.1.20
   5-Methyltetrahydrofolate + NADP+ <-> 2 H+ + 5,10-Methylenetetrahydrofolate + NADPH  (cytosol)
   Genes: ECEC4421_RS02715 or WP_001008791.1

12. Methylenetetrahydrofolate Dehydrogenase (NADP), EC 1.5.1.5
   5,10-Methylenetetrahydrofolate + NADP+ <-> 5,10-Methenyltetrahydrofolate + NADPH  (cytosol)
   Genes: ECEC4421_RS22020 and ECEC4421_RS22020

13. aminomethyltransferase
   5-formyltetrahydrofolate(2-) + H+ <-> H2O + 5,10-Methenyltetrahydrofolate  (cytosol)
   Genes: ECEC4421_RS09935 or WP_001028610.1

14. Methenyltetrahydrofolate Cyclohydrolase, EC 3.5.4.9
   H2O + 5,10-Methenyltetrahydrofolate <-> 10-Formyltetrahydrofolate + H+  (cytosol)
   Genes: ECEC4421_RS22020 and ECEC4421_RS22020

15. Folylpolyglutamate Synthetase (10Fthf), EC 6.3.2.17
   10-Formyltetrahydrofolate + ATP + 4 L-glutamate -> 10-formyltetrahydrofolate-[Glu](5) + ADP + 3 H2O + H+ + phosphate  (cytosol)
   Genes: ECEC4421_RS10765 and ECEC4421_RS10765

16. formyltetrahydrofolate deformylase, EC 3.5.1.10
   10-Formyltetrahydrofolate + H2O -> Formate + H+ + 5,6,7,8-Tetrahydrofolate  (cytosol)
   Genes: WP_000555853.1 or ECEC4421_RS16935

17. rxn03005
   N2-Formyl-N1-(5-phospho-D-ribosyl)glycinamide + 2 H+ + 5,6,7,8-Tetrahydrofolate <-> N1-(5-Phospho-D-ribosyl)glycinamide + H2O + 5,10-Methenyltetrahydrofolate  (cytosol)
   Genes: WP_001028610.1 or ECEC4421_RS09935

18. dihydropteroate synthase, EC 2.5.1.15
   2-Amino-4-hydroxy-6-hydroxymethyl-7,8-dihydropteridine diphosphate + 4-Aminobenzoate -> Dihydropteroate + Diphosphate  (cytosol)
   Genes: 1005527.3.3818.peg

19. alkaline phosphatase (Dihydroneopterin), EC 3.1.3.1
   7,8-dihydroneopterin 3-triphosphate(4-) + 3 H2O -> Dihydroneopterin + 2 H+ + 3 phosphate  (cytosol)
   Genes: ECEC4421_RS22805 or WP_001301493.1

20. dihydroneopterin aldolase, EC 4.1.2.25
   Dihydroneopterin -> 2-Amino-4-hydroxy-6-hydroxymethyl-7,8-dihydropteridine + glycolaldehyde  (cytosol)
   Genes: 1005527.3.3695_7.peg

21. 2-amino-4-hydroxy-6-hydroxymethyldihydropteridine diphosphokinase, EC 2.7.6.3
   2-Amino-4-hydroxy-6-hydroxymethyl-7,8-dihydropteridine + ATP -> 2-Amino-4-hydroxy-6-hydroxymethyl-7,8-dihydropteridine diphosphate + AMP + H+  (cytosol)
   Genes: 1005527.3.122.peg

22. Meso-diaminopimelate D-dehydrogenase, EC 1.4.1.16
   meso-2,6-Diaminoheptanedioate + H2O + NADP+ <-> H+ + L-2-Amino-6-oxopimelate + NADPH + Ammonium  (cytosol)
   Genes: 1005527.3.3449.peg

23. Dihydroneopterin triphosphate pyrophosphatase, EC 3.6.1.-
   7,8-dihydroneopterin 3-triphosphate(4-) + H2O -> Dihydroneopterin monophosphate + H+ + Diphosphate  (cytosol)

24. Dihydroneopterin monophosphate dephosphorylase, EC 3.6.1.-
   Dihydroneopterin monophosphate + H2O -> Dihydroneopterin + phosphate  (cytosol)

25. 5-Formethyltetrahydrofolate Cyclo-Ligase, EC 6.3.3.2
   5-formyltetrahydrofolate(2-) + ATP -> ADP + 5,10-Methenyltetrahydrofolate + phosphate  (cytosol)
   Genes: ECEC4421_RS07975 or WP_000192748.1

26. GTP 7, 8-8, 9-Dihydrolase, EC 3.5.4.16
   GTP + H2O -> Formamidopyrimidine nucleoside triphosphate  (cytosol)
   Genes: ECEC4421_RS11690 or (ECEC4421_RS04090 or WP_001065705.1)

27. Formamidopyrimidine Nucleoside Triphosphate 7, 8-8, 9-Dihydrolase, EC 3.5.4.16
   Formamidopyrimidine nucleoside triphosphate + H2O -> 2,5-Diaminopyrimidine nucleoside triphosphate + Formate + H+  (cytosol)
   Genes: ECEC4421_RS11690 or (WP_001065705.1 or ECEC4421_RS04090)

28. GTP 7, 8-8, 9-Dihydrolase, EC 3.5.4.16
   2,5-Diaminopyrimidine nucleoside triphosphate -> 2,5-Diamino-6-(5-triphosphoryl-3,4-trihydroxy-2-oxopentyl)- amino-4-oxopyrimidine  (cytosol)
   Genes: ECEC4421_RS11690 or (ECEC4421_RS04090 or WP_001065705.1)

29. 2-Amino-4-Hydroxy-6- (Erythro-1, 2, 3-Trihydroxypropyl) Dihydropteridine Triphosphate 7, 8-8, 9-Dihydrolase, EC 3.5.4.16
   7,8-dihydroneopterin 3-triphosphate(4-) + H2O -> 2,5-Diamino-6-(5-triphosphoryl-3,4-trihydroxy-2-oxopentyl)- amino-4-oxopyrimidine  (cytosol)
   Genes: ECEC4421_RS11690 or (ECEC4421_RS04090 or WP_001065705.1)

Genes: ECEC4421_RS06205, WP_000004459.1, 1005527.3.1391.peg, 1005527.3.2274_22.peg, 1005527.3.3977_21.peg, ECEC4421_RS22805, WP_001301493.1, 1005527.3.3449.peg, ECEC4421_RS14755, WP_000624372.1, ECEC4421_RS24630, 1005527.3.27_12.peg, 1005527.3.2933_11_19.peg, 1005527.3.3695_7.peg, WP_000764731.1, ECEC4421_RS06680, WP_000445231.1, 1005527.3.3818.peg, ECEC4421_RS09935, WP_001028610.1, ECEC4421_RS10765, ECEC4421_RS07975, WP_000192748.1, WP_000555853.1, ECEC4421_RS16935, 1005527.3.122.peg, ECEC4421_RS02715, WP_001008791.1, ECEC4421_RS22020, ECEC4421_RS11690, ECEC4421_RS04090, WP_001065705.1

Subsystem: Folate metabolism